Transport in an organism or community that the file does not name
Subsystem of W296_S350.asm1 (Gibbons-Lab/2023_cdiff_venturelli), a genome-scale metabolic model of an organism or community that the file does not name. It holds 126 reactions and 167 genes.
The model file names no subsystems; reactions are grouped by the subsystem or pathway that their identifiers have in BiGG, VMH, KEGG or MetaCyc, so a group may be only a fragment of its pathway.

1. 2  hydroxymethyl phenol transport inout via proton symport (2HXMPt6)
   2 Hydroxymethyl phenol [extracellular space] + H+ [extracellular space] ⇌ 2 Hydroxymethyl phenol [cytosol] + H+ [cytosol]

2. N-Acetyl-D-glucosamine transport via PEP:Pyr PTS (ACGApts)
   N-Acetyl-D-glucosamine [extracellular space] + Phosphoenolpyruvate [cytosol] → N-Acetyl-D-glucosamine 6-phosphate [cytosol] + Pyruvate [cytosol]
   Genes: W296_S350_k141_1_61

3. Dipeptide transport via ABC system ala-gln (ALAGLNtr)
   Ala-Gln [extracellular space] + ATP [cytosol] + H2O [cytosol] → ADP [cytosol] + Ala-Gln [cytosol] + H+ [cytosol] + Phosphate [cytosol]
   Genes: W296_S350_k141_37_27

4. Dipeptide transport via ABC system ala-gly (ALAGLYtr)
   L-alanylglycine [extracellular space] + ATP [cytosol] + H2O [cytosol] → ADP [cytosol] + L-alanylglycine [cytosol] + H+ [cytosol] + Phosphate [cytosol]
   Genes: W296_S350_k141_37_27

5. Dipeptide transport via ABC system ala-his (ALAHIStr)
   Ala-His [extracellular space] + ATP [cytosol] + H2O [cytosol] → ADP [cytosol] + Ala-His [cytosol] + H+ [cytosol] + Phosphate [cytosol]
   Genes: W296_S350_k141_37_27

6. Dipeptide transport via ABC system ala-leu (ALALEUt)
   Ala-Leu [extracellular space] + ATP [cytosol] + H2O [cytosol] → ADP [cytosol] + Ala-Leu [cytosol] + H+ [cytosol] + Phosphate [cytosol]
   Genes: W296_S350_k141_37_27

7. Dipeptide transport via ABC system ala-thr (ALATHRtr)
   Ala-L-Thr-L [extracellular space] + ATP [cytosol] + H2O [cytosol] → ADP [cytosol] + Ala-L-Thr-L [cytosol] + H+ [cytosol] + Phosphate [cytosol]
   Genes: W296_S350_k141_37_27

8. L-alanine transport via ABC system (ALAabc)
   L-Alanine [extracellular space] + ATP [cytosol] + H2O [cytosol] → ADP [cytosol] + L-Alanine [cytosol] + H+ [cytosol] + Phosphate [cytosol]
   Genes: W296_S350_k141_103_46 or W296_S350_k141_103_47 or W296_S350_k141_139_120 or W296_S350_k141_139_121 or W296_S350_k141_48_85

9. Arbutin transport via PEPPyr PTS (ARBTpts)
   Arbutin [extracellular space] + Phosphoenolpyruvate [cytosol] → Arbutin 6-phosphate [cytosol] + Pyruvate [cytosol]
   Genes: W296_S350_k141_136_32 or W296_S350_k141_67_30

10. L-arabinose transport via ABC system (ARBabc), EC 3.6.3.17
   L-Arabinose [extracellular space] + ATP [cytosol] + H2O [cytosol] → ADP [cytosol] + L-Arabinose [cytosol] + H+ [cytosol] + Phosphate [cytosol]
   Genes: W296_S350_k141_43_6

11. L-arabinose transport via proton symport (ARBt2r)
   L-Arabinose [extracellular space] + H+ [extracellular space] → L-Arabinose [cytosol] + H+ [cytosol]
   Genes: W296_S350_k141_43_5

12. L-aspartate transport via ABC system (ASPabc), EC 3.6.3.21
   L-Aspartate [extracellular space] + ATP [cytosol] + H2O [cytosol] → ADP [cytosol] + L-Aspartate [cytosol] + H+ [cytosol] + Phosphate [cytosol]
   Genes: W296_S350_k141_103_46 or W296_S350_k141_103_47 or W296_S350_k141_139_120 or W296_S350_k141_139_121 or W296_S350_k141_139_122 or W296_S350_k141_48_85

13. L aspartate reversible transport via proton symport (ASPt2r)
   L-Aspartate [extracellular space] + H+ [extracellular space] → L-Aspartate [cytosol] + H+ [cytosol]
   Genes: W296_S350_k141_48_86

14. Beta Alanine transport in via proton symport (BALAt2r)
   Beta-Alanine [extracellular space] + H+ [extracellular space] → Beta-Alanine [cytosol] + H+ [cytosol]

15. Biotin ABC transporter (BTNt)
   ATP [cytosol] + Biotin [extracellular space] + H2O [cytosol] → ADP [cytosol] + Biotin [cytosol] + H+ [cytosol] + Phosphate [cytosol]

16. Choline transport via ABC system (CHLabc)
   ATP [cytosol] + Choline [extracellular space] + H2O [cytosol] → ADP [cytosol] + Choline [cytosol] + H+ [cytosol] + Phosphate [cytosol]
   Genes: W296_S350_k141_130_194 or W296_S350_k141_137_4 or W296_S350_k141_139_231 or (W296_S350_k141_123_23 and W296_S350_k141_123_24 and W296_S350_k141_53_148)

17. COAt
   CoA [extracellular space] ⇌ CoA [cytosol]

18. Cresol transport via diffusion (CRESOLtex)
   4-Cresol [cytosol] → 4-Cresol [extracellular space]

19. Cytosine transport in via proton symport (CSNt2)
   Cytosine [extracellular space] + H+ [extracellular space] → Cytosine [cytosol] + H+ [cytosol]
   Genes: W296_S350_k141_136_49 or W296_S350_k141_67_3

20. L-cysteine transport via ABC system (CYSabc), EC 3.6.3.21
   ATP [cytosol] + L-Cysteine [extracellular space] + H2O [cytosol] → ADP [cytosol] + L-Cysteine [cytosol] + H+ [cytosol] + Phosphate [cytosol]
   Genes: W296_S350_k141_103_46 or W296_S350_k141_103_47 or W296_S350_k141_139_120 or W296_S350_k141_139_121 or W296_S350_k141_48_85 or (W296_S350_k141_139_207 and W296_S350_k141_48_83)

21. Major Facilitator(MFS) TCDB:2.A.1.14.6 (Clt)
   Chloride [extracellular space] ⇌ Chloride [cytosol]

22. Copper transport via ABC system (Cuabc), EC 3.6.3.4
   ATP [cytosol] + Copper [extracellular space] + H2O [cytosol] → ADP [cytosol] + Copper [cytosol] + H+ [cytosol] + Phosphate [cytosol]
   Genes: W296_S350_k141_48_149

23. Dodecanoate transport via proton symport (DDCAt2pp)
   Dodecanoate (n-C12:0) [periplasm] + H+ [periplasm] → Dodecanoate (n-C12:0) [cytosol] + H+ [cytosol]

24. Diacetyl diffusion (DIACTt)
   Diacetyl [cytosol] ⇌ Diacetyl [extracellular space]

25. Dipeptide transport via ABC system  ala asp (DIPEPabc1)
   Ala L asp L [extracellular space] + ATP [cytosol] + H2O [cytosol] → ADP [cytosol] + Ala L asp L [cytosol] + H+ [cytosol] + Phosphate [cytosol]
   Genes: W296_S350_k141_37_27 or (W296_S350_k141_46_122 and W296_S350_k141_46_124)

26. Dipeptide transport via ABC system  gly glu (DIPEPabc10)
   ATP [cytosol] + Gly glu L [extracellular space] + H2O [cytosol] → ADP [cytosol] + Gly glu L [cytosol] + H+ [cytosol] + Phosphate [cytosol]
   Genes: W296_S350_k141_37_27 or (W296_S350_k141_46_122 and W296_S350_k141_46_124)

27. Dipeptide transport via ABC system  met ala (DIPEPabc12)
   ATP [cytosol] + H2O [cytosol] + Met L ala L C8H16N2O3S [extracellular space] → ADP [cytosol] + H+ [cytosol] + Met L ala L C8H16N2O3S [cytosol] + Phosphate [cytosol]
   Genes: W296_S350_k141_37_27 or (W296_S350_k141_46_122 and W296_S350_k141_46_124)

28. Dipeptide transport via ABC system  gly asp (DIPEPabc13)
   ATP [cytosol] + Gly asp L [extracellular space] + H2O [cytosol] → ADP [cytosol] + Gly asp L [cytosol] + H+ [cytosol] + Phosphate [cytosol]
   Genes: W296_S350_k141_37_27 or (W296_S350_k141_46_122 and W296_S350_k141_46_124)

29. Dipeptide transport via ABC system  gly pro L (DIPEPabc14)
   ATP [cytosol] + Gly pro L C7H12N2O3 [extracellular space] + H2O [cytosol] → ADP [cytosol] + Gly pro L C7H12N2O3 [cytosol] + H+ [cytosol] + Phosphate [cytosol]
   Genes: W296_S350_k141_37_27 or (W296_S350_k141_46_122 and W296_S350_k141_46_124)

30. Dipeptide transport via ABC system  cgly (DIPEPabc15)
   ATP [cytosol] + Cys Gly [extracellular space] + H2O [cytosol] → ADP [cytosol] + Cys Gly [cytosol] + H+ [cytosol] + Phosphate [cytosol]
   Genes: W296_S350_k141_37_27 or (W296_S350_k141_46_122 and W296_S350_k141_46_124)

31. Dipeptide transport via ABC system  ala glu (DIPEPabc3)
   Ala L glu L [extracellular space] + ATP [cytosol] + H2O [cytosol] → ADP [cytosol] + Ala L glu L [cytosol] + H+ [cytosol] + Phosphate [cytosol]
   Genes: W296_S350_k141_37_27 or (W296_S350_k141_46_122 and W296_S350_k141_46_124)

32. Dipeptide transport via ABC system  gly asn (DIPEPabc8)
   ATP [cytosol] + Gly asn L [extracellular space] + H2O [cytosol] → ADP [cytosol] + Gly asn L [cytosol] + H+ [cytosol] + Phosphate [cytosol]
   Genes: W296_S350_k141_37_27 or (W296_S350_k141_46_122 and W296_S350_k141_46_124)

33. Deoxyribose transport in via proton symporter (DRIBt2)
   Deoxyribose [extracellular space] + H+ [extracellular space] → Deoxyribose [cytosol] + H+ [cytosol]

34. 5-Deoxy-D-ribose transport by diffusion (DRIBtex_1)
   5'-deoxyribose [cytosol] → 5'-deoxyribose [extracellular space]

35. S-methyl-5-thio-D-ribose 1-phosphate transport via diffusion (DRU1Ptex)
   5-Methylthio-5-deoxy-D-ribulose 1-phosphate [cytosol] → 5-Methylthio-5-deoxy-D-ribulose 1-phosphate [extracellular space]

36. Iron (II) transport via ABC system (FE2abc)
   ATP [cytosol] + Fe2+ [extracellular space] + H2O [cytosol] → ADP [cytosol] + Fe2+ [cytosol] + H+ [cytosol] + Phosphate [cytosol]
   Genes: W296_S350_k141_1_205 or W296_S350_k141_3_12 or W296_S350_k141_3_13 or W296_S350_k141_3_14 or W296_S350_k141_3_15

37. Iron (III) transport via ABC system (FE3abc), EC 3.6.3.30
   ATP [cytosol] + Iron (Fe3+) [extracellular space] + H2O [cytosol] → ADP [cytosol] + Iron (Fe3+) [cytosol] + H+ [cytosol] + Phosphate [cytosol]
   Genes: W296_S350_k141_1_204 or (W296_S350_k141_42_114 and W296_S350_k141_42_117)

38. D-fructose transport via PEP:Pyr PTS (FRUpts)
   D-Fructose [extracellular space] + Phosphoenolpyruvate [cytosol] → D-Fructose 1-phosphate [cytosol] + Pyruvate [cytosol]
   Genes: W296_S350_k141_1_64 or W296_S350_k141_1_66 or (W296_S350_k141_114_65 and W296_S350_k141_114_66) or (W296_S350_k141_130_184 and W296_S350_k141_130_185) or (W296_S350_k141_130_100 and W296_S350_k141_130_101 and W296_S350_k141_130_102) or (W296_S350_k141_130_186 and W296_S350_k141_130_187 and W296_S350_k141_130_188 and W296_S350_k141_130_189) or (W296_S350_k141_137_110 and W296_S350_k141_137_111 and W296_S350_k141_137_112 and W296_S350_k141_137_113) or (W296_S350_k141_32_218 and W296_S350_k141_32_219 and W296_S350_k141_32_220 and W296_S350_k141_32_222) or (W296_S350_k141_53_81 and W296_S350_k141_53_82 and W296_S350_k141_53_83 and W296_S350_k141_53_84)

39. Fumarate reversible transport via symport (FUMt2r)
   Fumarate [extracellular space] + H+ [extracellular space] → Fumarate [cytosol] + H+ [cytosol]
   Genes: W296_S350_k141_48_86

40. Galactomannan transport via ABC system (GALMAN4abc)
   ATP [cytosol] + Galactomannan(n=4 repeat units mannose, alpha-1,4 man) [extracellular space] + H2O [cytosol] → ADP [cytosol] + Galactomannan(n=4 repeat units mannose, alpha-1,4 man) [cytosol] + H+ [cytosol] + Phosphate [cytosol]
   Genes: W296_S350_k141_46_120 and W296_S350_k141_46_121

41. Galactomannan transport via ABC system (GALMAN6abc)
   ATP [cytosol] + Galactomannan(n=6 repeat units mannose, alpha-1,4 man) [extracellular space] + H2O [cytosol] → ADP [cytosol] + Galactomannan(n=6 repeat units mannose, alpha-1,4 man) [cytosol] + H+ [cytosol] + Phosphate [cytosol]
   Genes: W296_S350_k141_46_120 and W296_S350_k141_46_121

42. Galactitol transport via PEP:Pyr PTS (GALTpts)
   Galactitol [extracellular space] + Phosphoenolpyruvate [cytosol] → Galactitol 1-phosphate [cytosol] + Pyruvate [cytosol]
   Genes: (W296_S350_k141_32_213 and W296_S350_k141_37_10 and W296_S350_k141_37_8) or (W296_S350_k141_43_232 and W296_S350_k141_43_233 and W296_S350_k141_43_234) or (W296_S350_k141_73_23 and W296_S350_k141_73_24 and W296_S350_k141_73_25)

43. D-glucosamine transport via PEP:Pyr PTS (GAMpts)
   D-Glucosamine [extracellular space] + Phosphoenolpyruvate [cytosol] → D-Glucosamine 6-phosphate [cytosol] + Pyruvate [cytosol]
   Genes: W296_S350_k141_137_87 or W296_S350_k141_139_57 or W296_S350_k141_1_102

44. Glucomannan transport via ABC system (GLCMAN4abc)
   ATP [cytosol] + Glucomannan (n=4 repeat units, glc beta-1,4 man) [extracellular space] + H2O [cytosol] → ADP [cytosol] + Glucomannan (n=4 repeat units, glc beta-1,4 man) [cytosol] + H+ [cytosol] + Phosphate [cytosol]
   Genes: W296_S350_k141_46_120 and W296_S350_k141_46_121

45. Glucomannan transport via ABC system (GLCMAN6abc)
   ATP [cytosol] + Glucomannan (n=6 repeat units, glc beta-1,4 man) [extracellular space] + H2O [cytosol] → ADP [cytosol] + Glucomannan (n=6 repeat units, glc beta-1,4 man) [cytosol] + H+ [cytosol] + Phosphate [cytosol]
   Genes: W296_S350_k141_46_120 and W296_S350_k141_46_121

46. D-gluconate transport via proton symport, reversible (GLCNt2r)
   D-Gluconate [extracellular space] + H+ [extracellular space] → D-Gluconate [cytosol] + H+ [cytosol]
   Genes: W296_S350_k141_103_89 or W296_S350_k141_1_329

47. D-glucose transport via ABC system (GLCabc), EC 3.6.3.17
   ATP [cytosol] + D-Glucose [extracellular space] + H2O [cytosol] → ADP [cytosol] + D-Glucose [cytosol] + H+ [cytosol] + Phosphate [cytosol]
   Genes: W296_S350_k141_43_6

48. D-glucose transport via PEP:Pyr PTS (GLCpts)
   D-Glucose [extracellular space] + Phosphoenolpyruvate [cytosol] → D-Glucose 6-phosphate [cytosol] + Pyruvate [cytosol]
   Genes: W296_S350_k141_137_40 or W296_S350_k141_1_102 or W296_S350_k141_1_185 or W296_S350_k141_1_71 or W296_S350_k141_1_73 or (W296_S350_k141_1_173 and W296_S350_k141_1_176)

49. L-glutamine transport via ABC system (GLNabc), EC 3.6.3.21
   ATP [cytosol] + L-Glutamine [extracellular space] + H2O [cytosol] → ADP [cytosol] + L-Glutamine [cytosol] + H+ [cytosol] + Phosphate [cytosol]
   Genes: W296_S350_k141_103_46 or W296_S350_k141_103_47 or W296_S350_k141_139_120 or W296_S350_k141_139_121 or W296_S350_k141_139_231 or W296_S350_k141_48_83 or W296_S350_k141_48_85

50. L-glutamate transport via ABC system (GLUabc), EC 3.6.3.21
   ATP [cytosol] + L-Glutamate [extracellular space] + H2O [cytosol] → ADP [cytosol] + L-Glutamate [cytosol] + H+ [cytosol] + Phosphate [cytosol]
   Genes: W296_S350_k141_103_46 or W296_S350_k141_103_47 or W296_S350_k141_139_120 or W296_S350_k141_139_121 or W296_S350_k141_139_122 or W296_S350_k141_139_231 or W296_S350_k141_48_85

51. L glutamate transport via proton symport  reversible (GLUt2r)
   L-Glutamate [extracellular space] + H+ [extracellular space] → L-Glutamate [cytosol] + H+ [cytosol]
   Genes: W296_S350_k141_48_86

52. Na+/glutamate symport (GLUt4)
   L-Glutamate [extracellular space] + Sodium [extracellular space] → L-Glutamate [cytosol] + Sodium [cytosol]
   Genes: W296_S350_k141_103_78 or W296_S350_k141_43_13 or W296_S350_k141_48_86

53. Glycine betaine transport via ABC system (GLYBabc)
   ATP [cytosol] + Glycine betaine [extracellular space] + H2O [cytosol] → ADP [cytosol] + Glycine betaine [cytosol] + H+ [cytosol] + Phosphate [cytosol]
   Genes: W296_S350_k141_130_194 or W296_S350_k141_139_231 or W296_S350_k141_6_3 or (W296_S350_k141_123_23 and W296_S350_k141_123_24 and W296_S350_k141_53_148)

54. Gly-Cys ABC transporters (GLYCYSabc)
   ATP [cytosol] + Gly-Cys [extracellular space] + H2O [cytosol] → ADP [cytosol] + Gly-Cys [cytosol] + Phosphate [cytosol]
   Genes: W296_S350_k141_37_27

55. Dipeptide transport via ABC system gly-gln (GLYGLNtr)
   ATP [cytosol] + Gly-Gln [extracellular space] + H2O [cytosol] → ADP [cytosol] + Gly-Gln [cytosol] + H+ [cytosol] + Phosphate [cytosol]
   Genes: W296_S350_k141_37_27

56. Tripeptide transport (GLYGLYGLNtr)
   ATP [cytosol] + Glycine-glycine-glutamine tripeptide [extracellular space] + H2O [cytosol] → ADP [cytosol] + Glycine-glycine-glutamine tripeptide [cytosol] + H+ [cytosol] + Phosphate [cytosol]
   Genes: W296_S350_k141_37_27

57. Gly-Leu ABC transporters (GLYLEUtr)
   ATP [cytosol] + Gly-Leu [extracellular space] + H2O [cytosol] → ADP [cytosol] + Gly-Leu [cytosol] + Phosphate [cytosol]
   Genes: W296_S350_k141_37_27

58. Dipeptide transport via ABC system gly-met (GLYMETtr)
   ATP [cytosol] + Gly-Met [extracellular space] + H2O [cytosol] → ADP [cytosol] + Gly-Met [cytosol] + H+ [cytosol] + Phosphate [cytosol]
   Genes: W296_S350_k141_37_27

59. Gly-Phe ABC transporters (GLYPHEtr)
   ATP [cytosol] + Gly-Phe [extracellular space] + H2O [cytosol] → ADP [cytosol] + Gly-Phe [cytosol] + Phosphate [cytosol]
   Genes: W296_S350_k141_37_27

60. Gly-Try ABC transporters (GLYTYRabc)
   ATP [cytosol] + Gly-Tyr [extracellular space] + H2O [cytosol] → ADP [cytosol] + Gly-Tyr [cytosol] + Phosphate [cytosol]
   Genes: W296_S350_k141_37_27

61. Glycine transport via ABC system (GLYabcpp)
   ATP [cytosol] + Glycine [periplasm] + H2O [cytosol] → ADP [cytosol] + Glycine [cytosol] + H+ [cytosol] + Phosphate [cytosol]
   Genes: W296_S350_k141_139_207

62. Glutathione transport (GTHRDt2_1)
   ATP [cytosol] + Reduced glutathione [extracellular space] + H2O [cytosol] → ADP [cytosol] + Reduced glutathione [cytosol] + H+ [cytosol] + Phosphate [cytosol]
   Genes: W296_S350_k141_139_207 or W296_S350_k141_8_99 or (W296_S350_k141_46_123 and W296_S350_k141_8_99)

63. H2s transport (diffusion) (H2St1)
   Hydrogen sulfide [cytosol] ⇌ Hydrogen sulfide [extracellular space]
   Genes: none (spontaneous)

64. Hexadecanoate transport via proton symport (HDCAt2pp)
   H+ [periplasm] + Hexadecanoate (n-C16:0) [periplasm] → H+ [cytosol] + Hexadecanoate (n-C16:0) [cytosol]

65. L-histidine transport via ABC system (HISabc), EC 3.6.3.21
   ATP [cytosol] + H2O [cytosol] + L-Histidine [extracellular space] → ADP [cytosol] + H+ [cytosol] + L-Histidine [cytosol] + Phosphate [cytosol]
   Genes: W296_S350_k141_103_46 or W296_S350_k141_103_47 or W296_S350_k141_139_120 or W296_S350_k141_139_121 or W296_S350_k141_48_85

66. Hydroquinone transport inout via proton symport (HQNt6)
   H+ [extracellular space] + Hydroquinone [extracellular space] ⇌ H+ [cytosol] + Hydroquinone [cytosol]

67. L-isoleucine transport via ABC system (ILEabc)
   ATP [cytosol] + H2O [cytosol] + L-Isoleucine [extracellular space] → ADP [cytosol] + H+ [cytosol] + L-Isoleucine [cytosol] + Phosphate [cytosol]
   Genes: W296_S350_k141_103_46 or W296_S350_k141_103_47 or W296_S350_k141_139_120 or W296_S350_k141_139_121 or W296_S350_k141_48_85

68. L isoleucine reversible transport via proton symport (ILEt2r)
   H+ [extracellular space] + L-Isoleucine [extracellular space] → H+ [cytosol] + L-Isoleucine [cytosol]
   Genes: W296_S350_k141_32_55

69. Potassium ABC transporter (Kabc), EC 3.6.3.10, 3.6.3.12
   ATP [cytosol] + H2O [cytosol] + Potassium [extracellular space] → ADP [cytosol] + H+ [cytosol] + Potassium [cytosol] + Phosphate [cytosol]
   Genes: W296_S350_k141_3_72 and W296_S350_k141_3_73 and W296_S350_k141_3_74

70. Potassium transport via uniport (facilitated diffusion) (Kt1)
   Potassium [extracellular space] ⇌ Potassium [cytosol]
   Genes: W296_S350_k141_139_178 or W296_S350_k141_48_117

71. L-leucine transport via ABC system (LEUabc)
   ATP [cytosol] + H2O [cytosol] + L-Leucine [extracellular space] → ADP [cytosol] + H+ [cytosol] + L-Leucine [cytosol] + Phosphate [cytosol]
   Genes: W296_S350_k141_103_46 or W296_S350_k141_103_47 or W296_S350_k141_139_120 or W296_S350_k141_139_121 or W296_S350_k141_48_85

72. L-leucine transport in via sodium symport (LEUt4rpp)
   L-Leucine [periplasm] + Sodium [periplasm] ⇌ L-Leucine [cytosol] + Sodium [cytosol]
   Genes: W296_S350_k141_32_54

73. L leucine reversible transport via proton symport (LEUt2r)
   H+ [extracellular space] + L-Leucine [extracellular space] → H+ [cytosol] + L-Leucine [cytosol]
   Genes: W296_S350_k141_32_55

74. Lipoate transport via proton symport (LIPOPBt)
   H+ [extracellular space] + Lipoate [extracellular space] → H+ [cytosol] + Lipoate [cytosol]
   Genes: W296_S350_k141_3_8

75. Tripeptide transport (LYSGLUGLYtr)
   ATP [cytosol] + H2O [cytosol] + Lysine-glutamine-glycine tripeptide [extracellular space] → ADP [cytosol] + H+ [cytosol] + Lysine-glutamine-glycine tripeptide [cytosol] + Phosphate [cytosol]
   Genes: W296_S350_k141_37_27

76. Maltohexaose transport via ABC system (MALTHXabc)
   ATP [cytosol] + H2O [cytosol] + Maltohexaose [extracellular space] → ADP [cytosol] + H+ [cytosol] + Maltohexaose [cytosol] + Phosphate [cytosol]
   Genes: W296_S350_k141_43_96

77. Maltotriose transport via ABC system (MALTTRabc), EC 3.6.3
   ATP [cytosol] + H2O [cytosol] + Maltotriose [extracellular space] → ADP [cytosol] + H+ [cytosol] + Maltotriose [cytosol] + Phosphate [cytosol]
   Genes: W296_S350_k141_43_96

78. Maltose transport via ABC system (MALTabc), EC 3.6.3.19
   ATP [cytosol] + H2O [cytosol] + Maltose [extracellular space] → ADP [cytosol] + H+ [cytosol] + Maltose [cytosol] + Phosphate [cytosol]
   Genes: W296_S350_k141_43_6 or W296_S350_k141_43_96

79. Maltose transport via PEP:Pyr PTS (MALTpts)
   Maltose [extracellular space] + Phosphoenolpyruvate [cytosol] → Maltose 6'-phosphate [cytosol] + Pyruvate [cytosol]
   Genes: W296_S350_k141_1_173 and W296_S350_k141_1_176

80. L malate reversible transport via proton symport (MALt2r)
   H+ [extracellular space] + L-Malate [extracellular space] → H+ [cytosol] + L-Malate [cytosol]
   Genes: W296_S350_k141_48_86

81. D-mannose transport via PEP:Pyr PTS (MANpts)
   D-Mannose [extracellular space] + Phosphoenolpyruvate [cytosol] → D-Mannose 6-phosphate [cytosol] + Pyruvate [cytosol]
   Genes: (W296_S350_k141_130_184 and W296_S350_k141_130_185) or (W296_S350_k141_1_187 and W296_S350_k141_1_188 and W296_S350_k141_1_189) or (W296_S350_k141_46_14 and W296_S350_k141_46_15 and W296_S350_k141_46_16) or (W296_S350_k141_130_186 and W296_S350_k141_130_187 and W296_S350_k141_130_188 and W296_S350_k141_130_189) or (W296_S350_k141_137_110 and W296_S350_k141_137_111 and W296_S350_k141_137_112 and W296_S350_k141_137_113) or (W296_S350_k141_32_218 and W296_S350_k141_32_219 and W296_S350_k141_32_220 and W296_S350_k141_32_222) or (W296_S350_k141_53_81 and W296_S350_k141_53_82 and W296_S350_k141_53_83 and W296_S350_k141_53_84)

82. D-methionine transport via ABC system (METDabc)
   ATP [cytosol] + H2O [cytosol] + D-Methionine [extracellular space] → ADP [cytosol] + H+ [cytosol] + D-Methionine [cytosol] + Phosphate [cytosol]
   Genes: W296_S350_k141_137_96 or W296_S350_k141_139_231 or (W296_S350_k141_48_82 and W296_S350_k141_48_83) or (W296_S350_k141_3_9 and W296_S350_k141_8_185 and W296_S350_k141_8_186 and W296_S350_k141_8_187)

83. L methionine S oxide transport via ABC system (METSabc)
   ATP [cytosol] + H2O [cytosol] + L Methionine S oxide [extracellular space] → ADP [cytosol] + H+ [cytosol] + L Methionine S oxide [cytosol] + Phosphate [cytosol]
   Genes: W296_S350_k141_139_231 or (W296_S350_k141_48_82 and W296_S350_k141_48_83)

84. L-methionine transport via ABC system (METabc)
   ATP [cytosol] + H2O [cytosol] + L-Methionine [extracellular space] → ADP [cytosol] + H+ [cytosol] + L-Methionine [cytosol] + Phosphate [cytosol]
   Genes: W296_S350_k141_103_46 or W296_S350_k141_103_47 or W296_S350_k141_139_120 or W296_S350_k141_139_121 or W296_S350_k141_139_231 or W296_S350_k141_48_85 or (W296_S350_k141_48_82 and W296_S350_k141_48_83)

85. Magnesium transport in/out via permease (no H+) (MGt5)
   Magnesium [cytosol] ⇌ Magnesium [extracellular space]
   Genes: W296_S350_k141_123_25 or W296_S350_k141_1_310 or W296_S350_k141_42_107 or W296_S350_k141_43_118 or W296_S350_k141_48_139 or W296_S350_k141_50_11 or W296_S350_k141_53_90

86. Mannitol transport via PEP:Pyr PTS (MNLpts)
   D-Mannitol [extracellular space] + Phosphoenolpyruvate [cytosol] → D-Mannitol 1-phosphate [cytosol] + Pyruvate [cytosol]
   Genes: W296_S350_k141_43_226 or (W296_S350_k141_43_225 and W296_S350_k141_43_227)

87. Manganese transport via ABC system (MNabc), EC 3.6.3.35
   ATP [cytosol] + H2O [cytosol] + Manganese [extracellular space] → ADP [cytosol] + H+ [cytosol] + Manganese [cytosol] + Phosphate [cytosol]
   Genes: W296_S350_k141_53_170

88. Molybdate transport via ABC system (MOBDabc), EC 3.6.3.29
   ATP [cytosol] + H2O [cytosol] + Molybdate [extracellular space] → ADP [cytosol] + H+ [cytosol] + Molybdate [cytosol] + Phosphate [cytosol]
   Genes: (W296_S350_k141_139_4 and W296_S350_k141_139_6) or (W296_S350_k141_139_5 and W296_S350_k141_139_7) or (W296_S350_k141_43_246 and W296_S350_k141_43_247 and W296_S350_k141_43_248)

89. Methanesulfonate transport via ABC system (MSO3abc)
   ATP [cytosol] + H2O [cytosol] + Methanesulfonate [extracellular space] → ADP [cytosol] + H+ [cytosol] + Methanesulfonate [cytosol] + Phosphate [cytosol]
   Genes: W296_S350_k141_8_178

90. NADH: quinone oxidoreductas, NQR-type (NADHNQR)
   4 H+ [cytosol] + Sodium [cytosol] + NADH [cytosol] + Ubiquinone-8 [cytosol] → 3 H+ [periplasm] + Sodium [periplasm] + NAD+ [cytosol] + Ubiquinol-8 [cytosol]
   Genes: W296_S350_k141_32_181

91. Octadecanoate transport via proton symport (OCDCAt2pp)
   H+ [periplasm] + Octadecanoate (n-C18:0) [periplasm] → H+ [cytosol] + Octadecanoate (n-C18:0) [cytosol]

92. Octadecenoate transport via proton symport (OCDCEAt2pp)
   H+ [periplasm] + Octadecenoate (n-C18:1) [periplasm] → H+ [cytosol] + Octadecenoate (n-C18:1) [cytosol]

93. Phosphate transport via ABC system (PIabc), EC 3.6.3.27
   ATP [cytosol] + H2O [cytosol] + Phosphate [extracellular space] → ADP [cytosol] + H+ [cytosol] + 2 Phosphate [cytosol]
   Genes: W296_S350_k141_53_100 or W296_S350_k141_53_92 or W296_S350_k141_53_98 or W296_S350_k141_53_99

94. Propanoyl phosphate transport (transport mechanism unknown - evidence from biolog data) (PPAP_Et)
   Propanoyl phosphate [extracellular space] ⇌ Propanoyl phosphate [cytosol]

95. Tripeptide Opp3 transport (PROHISGLUtr)
   ATP [cytosol] + H2O [cytosol] + Proline-histidine-glutamine tripeptide [extracellular space] → ADP [cytosol] + H+ [cytosol] + Phosphate [cytosol] + Proline-histidine-glutamine tripeptide [cytosol]
   Genes: W296_S350_k141_139_17 and W296_S350_k141_139_18

96. L-proline transport via ABC system (PROabc)
   ATP [cytosol] + H2O [cytosol] + L-Proline [extracellular space] → ADP [cytosol] + H+ [cytosol] + Phosphate [cytosol] + L-Proline [cytosol]
   Genes: W296_S350_k141_103_46 or W296_S350_k141_103_47 or W296_S350_k141_139_120 or W296_S350_k141_139_121 or W296_S350_k141_139_231 or W296_S350_k141_48_85 or W296_S350_k141_53_147 or W296_S350_k141_6_3

97. Putrescine transport via ABC system (PTRCabc), EC 3.6.3.31
   ATP [cytosol] + H2O [cytosol] + Putrescine [extracellular space] → ADP [cytosol] + H+ [cytosol] + Phosphate [cytosol] + Putrescine [cytosol]
   Genes: W296_S350_k141_139_207 or W296_S350_k141_6_3 or (W296_S350_k141_123_75 and W296_S350_k141_123_76 and W296_S350_k141_123_77 and W296_S350_k141_123_78)

98. Riboflavin transport in via proton symport (RIBFLVt2)
   H+ [extracellular space] + Riboflavin C17H20N4O6 [extracellular space] → H+ [cytosol] + Riboflavin C17H20N4O6 [cytosol]
   Genes: W296_S350_k141_130_39

99. D-ribose transport via ABC system (RIBabc), EC 3.6.3.17
   ATP [cytosol] + H2O [cytosol] + D-Ribose [extracellular space] → ADP [cytosol] + H+ [cytosol] + Phosphate [cytosol] + D-Ribose [cytosol]
   Genes: W296_S350_k141_43_6 or (W296_S350_k141_130_201 and W296_S350_k141_130_202 and W296_S350_k141_130_203) or (W296_S350_k141_3_77 and W296_S350_k141_3_78 and W296_S350_k141_3_79)

100. L-Rhamnose transport (transport mechanism unknown - evidence from biolog data) (RMN_Et)
   L-Rhamnose [extracellular space] ⇌ L-Rhamnose [cytosol]

101. L-rhamnose transport (ATP-dependent) (RMNabc)
   ATP [cytosol] + H2O [cytosol] + L-Rhamnose [extracellular space] → ADP [cytosol] + H+ [cytosol] + Phosphate [cytosol] + L-Rhamnose [cytosol]
   Genes: W296_S350_k141_46_120 and W296_S350_k141_46_121

102. Salicin transport via PEP:Pyr PTS (SALCpts)
   Phosphoenolpyruvate [cytosol] + Salicin [extracellular space] → Pyruvate [cytosol] + Salicin 6-phosphate [cytosol]
   Genes: W296_S350_k141_136_32 or W296_S350_k141_67_30

103. Tripeptide transport (SERGLUGLNtr)
   ATP [cytosol] + H2O [cytosol] + Serine-glutamine-glycine tripeptide [extracellular space] → ADP [cytosol] + H+ [cytosol] + Phosphate [cytosol] + Serine-glutamine-glycine tripeptide [cytosol]
   Genes: W296_S350_k141_37_27 or (W296_S350_k141_139_17 and W296_S350_k141_139_18)

104. Siderophore Mediated Iron Acquisition: Staphyloferrin B transport via ABC (SMIA2abc)
   ATP [cytosol] + H2O [cytosol] + Iron bound extracellular staphyloferrin A [extracellular space] → ADP [cytosol] + Fe2+ [cytosol] + H+ [cytosol] + Phosphate [cytosol] + Staphyloferrin A [cytosol]
   Genes: W296_S350_k141_1_205

105. Siderophore Mediated Iron Acquisition: Staphyloferrin A export (SMIA1Eabc)
   ATP [cytosol] + H2O [cytosol] + Staphyloferrin A [cytosol] → ADP [cytosol] + H+ [cytosol] + Phosphate [cytosol] + Staphyloferrin A [extracellular space]
   Genes: W296_S350_k141_1_205

106. Spermidine transport via ABC system (SPMDabc), EC 3.6.3.31
   ATP [cytosol] + H2O [cytosol] + Spermidine [extracellular space] → ADP [cytosol] + H+ [cytosol] + Phosphate [cytosol] + Spermidine [cytosol]
   Genes: W296_S350_k141_123_75 or W296_S350_k141_123_77 or W296_S350_k141_6_3

107. Sucrose transport via PEP:Pyr PTS (SUCpts)
   Phosphoenolpyruvate [cytosol] + Sucrose [extracellular space] → Pyruvate [cytosol] + Sucrose 6-phosphate [cytosol]
   Genes: W296_S350_k141_137_87

108. Sulfate transport via ABC system (SULabc), EC 3.6.3.25
   ATP [cytosol] + H2O [cytosol] + Sulfate [extracellular space] → ADP [cytosol] + H+ [cytosol] + Phosphate [cytosol] + Sulfate [cytosol]
   Genes: W296_S350_k141_114_86 or W296_S350_k141_32_330

109. Trehalose transport via PEP:Pyr PTS (TREpts), EC 2.7.1.69
   Phosphoenolpyruvate [cytosol] + Trehalose [extracellular space] → Pyruvate [cytosol] + Alpha,alpha'-Trehalose 6-phosphate [cytosol]
   Genes: W296_S350_k141_1_109 and W296_S350_k141_8_25

110. L tryptophan reversible transport via proton symport (TRPt2r)
   H+ [extracellular space] + L-Tryptophan [extracellular space] → H+ [cytosol] + L-Tryptophan [cytosol]
   Genes: W296_S350_k141_52_89

111. Tetradecanoate transport via proton symport (TTDCAt2pp)
   H+ [periplasm] + Tetradecanoate (n-C14:0) [periplasm] → H+ [cytosol] + Tetradecanoate (n-C14:0) [cytosol]

112. Trithionate transport (TTONtex)
   Trithionate [extracellular space] → Trithionate [periplasm]

113. Uracil transport in via proton symport (URAt2)
   H+ [extracellular space] + Uracil [extracellular space] → H+ [cytosol] + Uracil [cytosol]
   Genes: W296_S350_k141_46_43 or W296_S350_k141_47_4

114. L-valine transport via ABC system (VALabc)
   ATP [cytosol] + H2O [cytosol] + L-Valine [extracellular space] → ADP [cytosol] + H+ [cytosol] + Phosphate [cytosol] + L-Valine [cytosol]
   Genes: W296_S350_k141_103_46 or W296_S350_k141_103_47 or W296_S350_k141_139_120 or W296_S350_k141_139_121 or W296_S350_k141_48_85

115. L valine reversible transport via proton symport (VALt2r)
   H+ [extracellular space] + L-Valine [extracellular space] → H+ [cytosol] + L-Valine [cytosol]
   Genes: W296_S350_k141_32_55

116. Xanthine transport in via proton symport (XANt2)
   H+ [extracellular space] + Xanthine [extracellular space] → H+ [cytosol] + Xanthine [cytosol]
   Genes: W296_S350_k141_48_174 or W296_S350_k141_48_175 or W296_S350_k141_52_10

117. D-xylose transport via ABC system (XYLabc)
   ATP [cytosol] + H2O [cytosol] + D-Xylose [extracellular space] → ADP [cytosol] + H+ [cytosol] + Phosphate [cytosol] + D-Xylose [cytosol]
   Genes: W296_S350_k141_46_120 and W296_S350_k141_46_121

118. D-xylose transport in via proton symport (XYLt2)
   H+ [extracellular space] + D-Xylose [extracellular space] → H+ [cytosol] + D-Xylose [cytosol]
   Genes: W296_S350_k141_43_5

119. Acetoin transport via ABC system (ACTNabc)
   R Acetoin [extracellular space] + ATP [cytosol] + H2O [cytosol] → R Acetoin [cytosol] + ADP [cytosol] + H+ [cytosol] + Phosphate [cytosol]
   Genes: W296_S350_k141_52_132 or (W296_S350_k141_3_137 and W296_S350_k141_3_45)

120. Acetoin efflux  via ABC system (ACTNabc1)
   R Acetoin [cytosol] + ATP [cytosol] + H2O [cytosol] → R Acetoin [extracellular space] + ADP [cytosol] + H+ [cytosol] + Phosphate [cytosol]
   Genes: W296_S350_k141_3_137 and W296_S350_k141_3_45

121. Cobalt (Co+2) transport via diffusion (extracellular to cytoplasm) (COBALTt5)
   Co2+ [cytosol] ⇌ Co2+ [extracellular space]
   Genes: W296_S350_k141_123_25 or W296_S350_k141_1_310 or W296_S350_k141_42_107 or W296_S350_k141_48_139 or W296_S350_k141_50_11

122. Cobalt transport via ABC system (COabc)
   ATP [cytosol] + Co2+ [extracellular space] + H2O [cytosol] → ADP [cytosol] + Co2+ [cytosol] + H+ [cytosol] + Phosphate [cytosol]
   Genes: W296_S350_k141_139_21 or (W296_S350_k141_137_10 and W296_S350_k141_137_11 and W296_S350_k141_137_12 and W296_S350_k141_137_13) or (W296_S350_k141_132_34 and W296_S350_k141_132_35 and W296_S350_k141_132_36 and W296_S350_k141_137_10 and W296_S350_k141_137_11)

123. Nickel transport via ABC system (NIabc), EC 3.6.3.24
   ATP [cytosol] + H2O [cytosol] + Nickel [extracellular space] → ADP [cytosol] + H+ [cytosol] + Nickel [cytosol] + Phosphate [cytosol]
   Genes: W296_S350_k141_139_21 or (W296_S350_k141_46_123 and W296_S350_k141_46_124)

124. Nickel transport in/out via permease(noH+) (NIt5)
   Nickel [cytosol] ⇌ Nickel [extracellular space]

125. Zinc transport out via antiport (ZN2t4)
   H+ [extracellular space] + Potassium [extracellular space] + Zinc [cytosol] → H+ [cytosol] + Potassium [cytosol] + Zinc [extracellular space]

126. Zinc transport via ABC system (ZNabc), EC 3.6.3.5
   ATP [cytosol] + H2O [cytosol] + Zinc [extracellular space] → ADP [cytosol] + H+ [cytosol] + Phosphate [cytosol] + Zinc [cytosol]
   Genes: W296_S350_k141_130_214 or W296_S350_k141_139_21

Genes: W296_S350_k141_1_61, W296_S350_k141_52_132, W296_S350_k141_3_137, W296_S350_k141_3_45, W296_S350_k141_37_27, W296_S350_k141_103_46, W296_S350_k141_103_47, W296_S350_k141_139_120, W296_S350_k141_139_121, W296_S350_k141_48_85, W296_S350_k141_136_32, W296_S350_k141_67_30, W296_S350_k141_43_6, W296_S350_k141_43_5, W296_S350_k141_139_122, W296_S350_k141_48_86, W296_S350_k141_130_194, W296_S350_k141_137_4, W296_S350_k141_139_231, W296_S350_k141_123_23, W296_S350_k141_123_24, W296_S350_k141_53_148, W296_S350_k141_123_25, W296_S350_k141_1_310, W296_S350_k141_42_107, W296_S350_k141_48_139, W296_S350_k141_50_11, W296_S350_k141_139_21, W296_S350_k141_137_10, W296_S350_k141_137_11, W296_S350_k141_137_12, W296_S350_k141_137_13, W296_S350_k141_132_34, W296_S350_k141_132_35, W296_S350_k141_132_36, W296_S350_k141_136_49, W296_S350_k141_67_3, W296_S350_k141_139_207, W296_S350_k141_48_83, W296_S350_k141_48_149, W296_S350_k141_46_122, W296_S350_k141_46_124, W296_S350_k141_1_205, W296_S350_k141_3_12, W296_S350_k141_3_13, W296_S350_k141_3_14, W296_S350_k141_3_15, W296_S350_k141_1_204, W296_S350_k141_42_114, W296_S350_k141_42_117, W296_S350_k141_1_64, W296_S350_k141_1_66, W296_S350_k141_114_65, W296_S350_k141_114_66, W296_S350_k141_130_184, W296_S350_k141_130_185, W296_S350_k141_130_100, W296_S350_k141_130_101, W296_S350_k141_130_102, W296_S350_k141_130_186, W296_S350_k141_130_187, W296_S350_k141_130_188, W296_S350_k141_130_189, W296_S350_k141_137_110, W296_S350_k141_137_111, W296_S350_k141_137_112, W296_S350_k141_137_113, W296_S350_k141_32_218, W296_S350_k141_32_219, W296_S350_k141_32_220, W296_S350_k141_32_222, W296_S350_k141_53_81, W296_S350_k141_53_82, W296_S350_k141_53_83, W296_S350_k141_53_84, W296_S350_k141_46_120, W296_S350_k141_46_121, W296_S350_k141_32_213, W296_S350_k141_37_10, W296_S350_k141_37_8, W296_S350_k141_43_232, W296_S350_k141_43_233, W296_S350_k141_43_234, W296_S350_k141_73_23, W296_S350_k141_73_24, W296_S350_k141_73_25, W296_S350_k141_137_87, W296_S350_k141_139_57, W296_S350_k141_1_102, W296_S350_k141_103_89, W296_S350_k141_1_329, W296_S350_k141_137_40, W296_S350_k141_1_185, W296_S350_k141_1_71, W296_S350_k141_1_73, W296_S350_k141_1_173, W296_S350_k141_1_176, W296_S350_k141_103_78, W296_S350_k141_43_13, W296_S350_k141_6_3, W296_S350_k141_8_99, W296_S350_k141_46_123, W296_S350_k141_32_55, W296_S350_k141_3_72, W296_S350_k141_3_73, W296_S350_k141_3_74, W296_S350_k141_139_178, W296_S350_k141_48_117, W296_S350_k141_32_54, W296_S350_k141_3_8, W296_S350_k141_43_96, W296_S350_k141_1_187, W296_S350_k141_1_188, W296_S350_k141_1_189, W296_S350_k141_46_14, W296_S350_k141_46_15, W296_S350_k141_46_16, W296_S350_k141_137_96, W296_S350_k141_48_82, W296_S350_k141_3_9, W296_S350_k141_8_185, W296_S350_k141_8_186, W296_S350_k141_8_187, W296_S350_k141_43_118, W296_S350_k141_53_90, W296_S350_k141_43_226, W296_S350_k141_43_225, W296_S350_k141_43_227, W296_S350_k141_53_170, W296_S350_k141_139_4, W296_S350_k141_139_6, W296_S350_k141_139_5, W296_S350_k141_139_7, W296_S350_k141_43_246, W296_S350_k141_43_247, W296_S350_k141_43_248, W296_S350_k141_8_178, W296_S350_k141_32_181, W296_S350_k141_53_100, W296_S350_k141_53_92, W296_S350_k141_53_98, W296_S350_k141_53_99, W296_S350_k141_139_17, W296_S350_k141_139_18, W296_S350_k141_53_147, W296_S350_k141_123_75, W296_S350_k141_123_76, W296_S350_k141_123_77, W296_S350_k141_123_78, W296_S350_k141_130_39, W296_S350_k141_130_201, W296_S350_k141_130_202, W296_S350_k141_130_203, W296_S350_k141_3_77, W296_S350_k141_3_78, W296_S350_k141_3_79, W296_S350_k141_114_86, W296_S350_k141_32_330, W296_S350_k141_1_109, W296_S350_k141_8_25, W296_S350_k141_52_89, W296_S350_k141_46_43, W296_S350_k141_47_4, W296_S350_k141_48_174, W296_S350_k141_48_175, W296_S350_k141_52_10, W296_S350_k141_130_214